One subsystem of Yersinia pestis Pestoides F (ModelSEED/ProjectNotebooks), a genome-scale metabolic model of Yersinia pestis Pestoides F: 12 reactions and 8 genes.
The model file names no subsystems; reactions are grouped by the subsystem or pathway that their identifiers have in BiGG, VMH, KEGG or MetaCyc, so a group may be only a fragment of its pathway.

- 1-Hydroxy-2-methyl-2-butenyl 4-diphosphate + NADPH + H+ => H2O + NADP + DMAPP in the cytosol. dimethyallyl diphosphate:NADP+ oxidoreductase (EC 1.17.1.2), encoded by peg_3106.
- Isopentenyldiphosphate + DMAPP => Geranyldiphosphate + PPi in the cytosol. Dimethylallyl-diphosphate:isopentenyl-diphosphate (EC 2.5.1.1), encoded by peg_3494.
- Isopentenyldiphosphate + Geranyldiphosphate => Farnesyldiphosphate + PPi in the cytosol. Geranyl-diphosphate:isopentenyl-diphosphate geranyltrans-transferase (EC 2.5.1.10), encoded by peg_3494.
- Isopentenyldiphosphate + Farnesyldiphosphate => PPi + Geranylgeranyl diphosphate in the cytosol. trans,trans-Farnesyl-diphosphate:isopentenyl-diphosphate (EC 2.5.1.29), encoded by peg_2790 or peg_3494.
- 1-Hydroxy-2-methyl-2-butenyl 4-diphosphate + NADPH + H+ => Isopentenyldiphosphate + H2O + NADP in the cytosol. isopentenyl-diphosphate:NAD(P)+ oxidoreductase (EC 1.17.1.2), encoded by peg_3106.
- 7 Isopentenyldiphosphate + trans,trans,cis-Geranylgeranyl diphosphate => 7 PPi + Bactoprenyl diphosphate in the cytosol. di-trans,poly-cis-Decaprenyl-diphosphate:isopentenyl-diphosphate (EC 2.5.1.31), encoded by peg_1727.
- 1-Hydroxy-2-methyl-2-butenyl 4-diphosphate + H+ + NADH => Isopentenyldiphosphate + H2O + NAD in the cytosol. 1-hydroxy-2-methyl-2-(E)-butenyl 4-diphosphate reductase (ipdp) (EC 1.17.1.2), encoded by peg_3106.
- 2-C-methyl-D-erythritol4-phosphate + NADP <=> NADPH + H+ + 1-deoxy-D-xylulose5-phosphate in the cytosol. 1-Deoxy-D-xylulose-5-phosphate isomeroreductase (EC 1.1.1.267), encoded by peg_1728.
- 1-Hydroxy-2-methyl-2-butenyl 4-diphosphate + H+ + NADH => H2O + NAD + DMAPP in the cytosol. 1-hydroxy-2-methyl-2-(E)-butenyl 4-diphosphate reductase (dmpp) (EC 1.17.1.2), encoded by peg_3106.
- 2-C-methyl-D-erythritol4-phosphate + CTP <=> 4--cytidine5-diphospho-2-C-methyl-D-erythritol + PPi in the cytosol. CTP: 2-C-Methyl-D-erythritol 4-phosphate cytidylyltransferase (EC 2.7.7.60), encoded by peg_2964.
- 4--cytidine5-diphospho-2-C-methyl-D-erythritol + ATP <=> 2-phospho-4--cytidine5-diphospho-2-C-methyl-D-erythritol + ADP in the cytosol. ATP: 4-(Cytidine 5'-diphospho)-2-C-methyl-D-erythritol (EC 2.7.1.148), encoded by peg_1212.
- 2-phospho-4--cytidine5-diphospho-2-C-methyl-D-erythritol <=> 2-C-methyl-D-erythritol2-4-cyclodiphosphate + CMP in the cytosol. 2-Phospho-4-(cytidine 5'-diphospho)-2-C-methyl-D-erythritol (EC 4.6.1.12), encoded by peg_2965.

Genes: peg_3106, peg_2790, peg_3494, peg_1727, peg_1728, peg_1212, peg_2964, peg_2965

Subsystem: Terpenoid backbone biosynthesis